A KEGG organism pathway
Organism: Chlamydia muridarum Nigg3 clone G28.38.1 (Prokaryotes > Bacteria > Chlamydiota > Chlamydia)
Derived from the reference map by orthology, which does not show that the pathway is active here.

Reaction sequence 1
1. L-Glutamate => L-Glutamyl-tRNA(Glu). tRNA(Glu) + L-Glutamate + ATP <=> L-Glutamyl-tRNA(Glu) + Diphosphate + AMP (R05578, EC 6.1.1.17). Catalysed by glutamyl-tRNA synthetase: NC81_03690.
2. L-Glutamyl-tRNA(Glu) => (S)-4-Amino-5-oxopentanoate. L-Glutamyl-tRNA(Glu) + NADPH + H+ <=> (S)-4-Amino-5-oxopentanoate + tRNA(Glu) + NADP+ (R04109, EC 1.2.1.70). Catalysed by glutamyl-tRNA reductase: NC81_00170.
3. (S)-4-Amino-5-oxopentanoate => 5-Aminolevulinate. 5-Aminolevulinate <=> (S)-4-Amino-5-oxopentanoate (R02272, EC 5.4.3.8). Catalysed by glutamate-1-semialdehyde 2,1-aminomutase: NC81_02420.
4. 5-Aminolevulinate => Porphobilinogen. 2 5-Aminolevulinate <=> Porphobilinogen + 2 H2O (R00036, EC 4.2.1.24). Catalysed by porphobilinogen synthase: NC81_00005.
5. Porphobilinogen => Hydroxymethylbilane. 4 Porphobilinogen + H2O <=> Hydroxymethylbilane + 4 Ammonia (R00084, EC 2.5.1.61). Catalysed by hydroxymethylbilane synthase: NC81_02890.
6. Hydroxymethylbilane => Uroporphyrinogen III. Hydroxymethylbilane <=> Uroporphyrinogen III + H2O (R03165, EC 4.2.1.75). Catalysed by uroporphyrinogen-III synthase: NC81_03620.
7. Uroporphyrinogen III => Coproporphyrinogen III. Uroporphyrinogen III <=> Coproporphyrinogen III + 4 CO2 (R03197, EC 4.1.1.37). Catalysed by uroporphyrinogen decarboxylase: NC81_00655.
8. Coproporphyrinogen III => Protoporphyrinogen IX. Coproporphyrinogen III + 2 S-Adenosyl-L-methionine <=> Protoporphyrinogen IX + 2 CO2 + 2 L-Methionine + 2 5'-Deoxyadenosine (R06895, EC 1.3.98.3). Catalysed by oxygen-independent coproporphyrinogen III oxidase: NC81_00650.
9. Protoporphyrinogen IX => Protoporphyrin. Protoporphyrinogen IX + 3 Oxygen <=> Protoporphyrin + 3 Hydrogen peroxide (R03222, EC 1.3.3.4). Catalysed by protoporphyrinogen/coproporphyrinogen III oxidase: NC81_00645.
10. Protoporphyrin => Heme. Protoporphyrin + Fe2+ <=> Heme + 2 H+ (R00310, EC 4.98.1.1). Catalysed by protoporphyrin/coproporphyrin ferrochelatase: NC81_03910.

Reaction sequence 2 (genes listed for only part of it)
1. GTP => 2,5-Diamino-6-(5-phospho-D-ribosylamino)pyrimidin-4(3H)-one. GTP + 4 H2O <=> Formate + 2,5-Diamino-6-(5-phospho-D-ribosylamino)pyrimidin-4(3H)-one + 2 Orthophosphate (R00425, EC 3.5.4.25). Catalysed by 3,4-dihydroxy 2-butanone 4-phosphate synthase / GTP cyclohydrolase II: NC81_00545.
2. 2,5-Diamino-6-(5-phospho-D-ribosylamino)pyrimidin-4(3H)-one => Dihydroneopterin phosphate. 2,5-Diamino-6-(5-phospho-D-ribosylamino)pyrimidin-4(3H)-one <=> Dihydroneopterin phosphate + H2O (R11072, EC 4.2.1.160). Catalysed by 2,5-diamino-6-(5-phospho-D-ribosylamino)pyrimidin-4(3H)-one isomerase/dehydratase: NC81_03055.
3. Dihydroneopterin phosphate => 7,8-Dihydroneopterin. Reaction R04621. No gene is listed for this step.
4. 7,8-Dihydroneopterin => 6-(Hydroxymethyl)-7,8-dihydropterin. 7,8-Dihydroneopterin <=> Glycolaldehyde + 6-(Hydroxymethyl)-7,8-dihydropterin (R03504, EC 4.1.2.25). Catalysed by 7,8-dihydroneopterin aldolase/epimerase/oxygenase: NC81_04585.
5. 6-(Hydroxymethyl)-7,8-dihydropterin => 6-Hydroxymethyl-7,8-dihydropterin diphosphate. ATP + 6-(Hydroxymethyl)-7,8-dihydropterin <=> AMP + 6-Hydroxymethyl-7,8-dihydropterin diphosphate (R03503, EC 2.7.6.3). Catalysed by 2-amino-4-hydroxy-6-hydroxymethyldihydropteridine diphosphokinase / dihydropteroate synthase: NC81_04580.
6. From the product of step 4: 6-(Hydroxymethyl)-7,8-dihydropterin => Dihydropteroate. 6-(Hydroxymethyl)-7,8-dihydropterin + 4-Aminobenzoate <=> Dihydropteroate + H2O (R03066, EC 2.5.1.15). Catalysed by 2-amino-4-hydroxy-6-hydroxymethyldihydropteridine diphosphokinase / dihydropteroate synthase: NC81_04580.
7. From the product of step 5: 6-Hydroxymethyl-7,8-dihydropterin diphosphate => Dihydropteroate. 6-Hydroxymethyl-7,8-dihydropterin diphosphate + 4-Aminobenzoate <=> Diphosphate + Dihydropteroate (R03067, EC 2.5.1.15). Catalysed by 2-amino-4-hydroxy-6-hydroxymethyldihydropteridine diphosphokinase / dihydropteroate synthase: NC81_04580.
8. Dihydropteroate => Dihydrofolate. ATP + Dihydropteroate + L-Glutamate <=> ADP + Orthophosphate + Dihydrofolate (R02237, EC 6.3.2.12, 6.3.2.17). Catalysed by dihydrofolate synthase / folylpolyglutamate synthase: NC81_04570.
9. Dihydrofolate <=> Tetrahydrofolate. Tetrahydrofolate + NAD+ <=> Dihydrofolate + NADH + H+ (R00936, EC 1.5.1.3). Catalysed by dihydrofolate reductase: NC81_04575. Alternatively: Tetrahydrofolate + NADP+ <=> Dihydrofolate + NADPH + H+ (R00939, EC 1.5.1.3). Catalysed by dihydrofolate reductase: NC81_04575.

Reaction sequence 3
1. UMP <=> UDP. ATP + UMP <=> ADP + UDP (R00158, EC 2.7.4.22). Catalysed by uridylate kinase: NC81_00265.
2. UDP <=> UTP. ATP + UDP <=> ADP + UTP (R00156, EC 2.7.4.6). Catalysed by nucleoside-diphosphate kinase: NC81_03990.
3. UTP => CTP. ATP + UTP + Ammonia <=> ADP + Orthophosphate + CTP (R00571, EC 6.3.4.2). Catalysed by CTP synthase: pyrG (NC81_02275). Alternatively: ATP + UTP + L-Glutamine + H2O <=> ADP + Orthophosphate + CTP + L-Glutamate (R00573, EC 6.3.4.2). Catalysed by CTP synthase: pyrG.
4. CTP <=> CDP. ATP + CDP <=> ADP + CTP (R00570, EC 2.7.4.6). Catalysed by nucleoside-diphosphate kinase: NC81_03990.

Reaction sequence 4 (genes listed for only part of it)
1. GTP => 2,5-Diamino-6-(5-phospho-D-ribosylamino)pyrimidin-4(3H)-one. Reaction R00425 (NC81_00545), as in step 1 of reaction sequence 2.
2. 2,5-Diamino-6-(5-phospho-D-ribosylamino)pyrimidin-4(3H)-one => 5-Amino-6-(5'-phosphoribosylamino)uracil. 2,5-Diamino-6-(5-phospho-D-ribosylamino)pyrimidin-4(3H)-one + H2O <=> 5-Amino-6-(5'-phosphoribosylamino)uracil + Ammonia (R03459, EC 3.5.4.26). Catalysed by diaminohydroxyphosphoribosylaminopyrimidine deaminase / 5-amino-6-(5-phosphoribosylamino)uracil reductase: NC81_00540.
3. 5-Amino-6-(5'-phosphoribosylamino)uracil => 5-Amino-6-(5'-phospho-D-ribitylamino)uracil. 5-Amino-6-(5'-phospho-D-ribitylamino)uracil + NADP+ <=> 5-Amino-6-(5'-phosphoribosylamino)uracil + NADPH + H+ (R03458, EC 1.1.1.193). Catalysed by diaminohydroxyphosphoribosylaminopyrimidine deaminase / 5-amino-6-(5-phosphoribosylamino)uracil reductase: NC81_00540.
4. 5-Amino-6-(5'-phospho-D-ribitylamino)uracil => 5-Amino-6-(1-D-ribitylamino)uracil. Reaction R07280. No gene is listed for this step.
5. New starting compound: D-Ribulose 5-phosphate => L-3,4-Dihydroxybutan-2-one 4-phosphate. D-Ribulose 5-phosphate <=> L-3,4-Dihydroxybutan-2-one 4-phosphate + Formate (R07281, EC 4.1.99.12). Catalysed by 3,4-dihydroxy 2-butanone 4-phosphate synthase / GTP cyclohydrolase II: NC81_00545.
6. 5-Amino-6-(1-D-ribitylamino)uracil + L-3,4-Dihydroxybutan-2-one 4-phosphate => 6,7-Dimethyl-8-(D-ribityl)lumazine. 5-Amino-6-(1-D-ribitylamino)uracil + L-3,4-Dihydroxybutan-2-one 4-phosphate <=> 6,7-Dimethyl-8-(D-ribityl)lumazine + 2 H2O + Orthophosphate (R04457, EC 2.5.1.78). Catalysed by 6,7-dimethyl-8-ribityllumazine synthase: NC81_00550.
7. 6,7-Dimethyl-8-(D-ribityl)lumazine => Riboflavin. 2 6,7-Dimethyl-8-(D-ribityl)lumazine <=> Riboflavin + 5-Amino-6-(1-D-ribitylamino)uracil (R00066, EC 2.5.1.9). Catalysed by riboflavin synthase: NC81_03470.
8. Riboflavin => FMN. ATP + Riboflavin <=> ADP + FMN (R00549, EC 2.7.1.26). Catalysed by riboflavin kinase / FMN adenylyltransferase: NC81_01830.
9. FMN => FAD. ATP + FMN <=> Diphosphate + FAD (R00161, EC 2.7.7.2). Catalysed by riboflavin kinase / FMN adenylyltransferase: NC81_01830.

Reaction sequence 5 (genes listed for only part of it)
1. Malonyl-[acyl-carrier protein] => Malonyl-[acp] methyl ester. Reaction R09543. No gene is listed for this step.
2. Malonyl-[acp] methyl ester => 3-Ketoglutaryl-[acp] methyl ester. Malonyl-[acp] methyl ester + Malonyl-[acyl-carrier protein] <=> 3-Ketoglutaryl-[acp] methyl ester + CO2 + Acyl-carrier protein (R10115, EC 2.3.1.179). Catalysed by 3-oxoacyl-[acyl-carrier-protein] synthase II: NC81_00795.
3. 3-Ketoglutaryl-[acp] methyl ester => 3-Hydroxyglutaryl-[acp] methyl ester. 3-Ketoglutaryl-[acp] methyl ester + NADPH + H+ <=> 3-Hydroxyglutaryl-[acp] methyl ester + NADP+ (R10116, EC 1.1.1.100). Catalysed by 3-oxoacyl-[acyl-carrier protein] reductase: NC81_02575.
4. 3-Hydroxyglutaryl-[acp] methyl ester => Enoylglutaryl-[acp] methyl ester. 3-Hydroxyglutaryl-[acp] methyl ester <=> Enoylglutaryl-[acp] methyl ester + H2O (R10117, EC 4.2.1.59). Catalysed by 3-hydroxyacyl-[acyl-carrier-protein] dehydratase: NC81_04155.
5. Enoylglutaryl-[acp] methyl ester => Glutaryl-[acp] methyl ester. Enoylglutaryl-[acp] methyl ester + NADPH + H+ <=> Glutaryl-[acp] methyl ester + NADP+ (R10118, EC 1.3.1.10). Catalysed by enoyl-[acyl-carrier protein] reductase I: NC81_01885.
6. Glutaryl-[acp] methyl ester => 3-Ketopimeloyl-[acp] methyl ester. Glutaryl-[acp] methyl ester + Malonyl-[acyl-carrier protein] <=> 3-Ketopimeloyl-[acp] methyl ester + CO2 + Acyl-carrier protein (R10119, EC 2.3.1.179). Catalysed by 3-oxoacyl-[acyl-carrier-protein] synthase II: NC81_00795.
7. 3-Ketopimeloyl-[acp] methyl ester => 3-Hydroxypimeloyl-[acp] methyl ester. 3-Ketopimeloyl-[acp] methyl ester + NADPH + H+ <=> 3-Hydroxypimeloyl-[acp] methyl ester + NADP+ (R10120, EC 1.1.1.100). Catalysed by 3-oxoacyl-[acyl-carrier protein] reductase: NC81_02575.
8. 3-Hydroxypimeloyl-[acp] methyl ester => Enoylpimeloyl-[acp] methyl ester. 3-Hydroxypimeloyl-[acp] methyl ester <=> Enoylpimeloyl-[acp] methyl ester + H2O (R10121, EC 4.2.1.59). Catalysed by 3-hydroxyacyl-[acyl-carrier-protein] dehydratase: NC81_04155.
9. Enoylpimeloyl-[acp] methyl ester => Pimeloyl-[acyl-carrier protein] methyl ester. Enoylpimeloyl-[acp] methyl ester + NADPH + H+ <=> Pimeloyl-[acyl-carrier protein] methyl ester + NADP+ (R10122, EC 1.3.1.10). Catalysed by enoyl-[acyl-carrier protein] reductase I: NC81_01885.
10. Pimeloyl-[acyl-carrier protein] methyl ester => Pimeloyl-[acyl-carrier protein]. Reaction R09725. No gene is listed for this step.

Reaction sequence 6 (genes listed for only part of it)
1. L-Glutamyl-tRNA(Glu) => (S)-4-Amino-5-oxopentanoate. Reaction R04109 (NC81_00170), as in step 2 of reaction sequence 1.
2. (S)-4-Amino-5-oxopentanoate => 5-Aminolevulinate. Reaction R02272 (NC81_02420), as in step 3 of reaction sequence 1.
3. 5-Aminolevulinate => Porphobilinogen. Reaction R00036 (NC81_00005), as in step 4 of reaction sequence 1.
4. Porphobilinogen => Hydroxymethylbilane. Reaction R00084 (NC81_02890), as in step 5 of reaction sequence 1.
5. Hydroxymethylbilane => Uroporphyrinogen III. Reaction R03165 (NC81_03620), as in step 6 of reaction sequence 1.
6. Uroporphyrinogen III => Coproporphyrinogen III. Reaction R03197 (NC81_00655), as in step 7 of reaction sequence 1.
7. Coproporphyrinogen III => Coproporphyrin III. Coproporphyrinogen III + 3 Oxygen <=> Coproporphyrin III + 3 Hydrogen peroxide (R04178, EC 1.3.3.15). Catalysed by protoporphyrinogen/coproporphyrinogen III oxidase: NC81_00645.
8. Coproporphyrin III => Fe-coproporphyrin III. Fe-coproporphyrin III + 2 H+ <=> Coproporphyrin III + Fe2+ (R11329, EC 4.99.1.9). Catalysed by protoporphyrin/coproporphyrin ferrochelatase: NC81_03910.
9. Fe-coproporphyrin III => Heme. Reaction R11522. No gene is listed for this step.

Reaction sequence 7 (genes listed for only part of it)
1. Tetrahydrofolate => 5,10-Methylenetetrahydrofolate. 5,10-Methylenetetrahydrofolate + Glycine + H2O <=> Tetrahydrofolate + L-Serine (R00945, EC 2.1.2.1). Catalysed by glycine hydroxymethyltransferase: NC81_03615.
2. 5,10-Methylenetetrahydrofolate <=> 5,10-Methenyltetrahydrofolate. 5,10-Methylenetetrahydrofolate + NADP+ <=> 5,10-Methenyltetrahydrofolate + NADPH (R01220, EC 1.5.1.5). Catalysed by methylenetetrahydrofolate dehydrogenase (NADP+) / methenyltetrahydrofolate cyclohydrolase: NC81_01760.
3. 5,10-Methenyltetrahydrofolate <=> 10-Formyltetrahydrofolate. 5,10-Methenyltetrahydrofolate + H2O <=> 10-Formyltetrahydrofolate + H+ (R01655, EC 3.5.4.9). Catalysed by methylenetetrahydrofolate dehydrogenase (NADP+) / methenyltetrahydrofolate cyclohydrolase: NC81_01760.
4. 10-Formyltetrahydrofolate => Tetrahydrofolate. Reaction R00943. No gene is listed for this step.

Reaction sequence 8 (genes listed for only part of it)
1. IMP => N6-(1,2-Dicarboxyethyl)-AMP. Reaction R01135. No gene is listed for this step.
2. N6-(1,2-Dicarboxyethyl)-AMP => AMP. Reaction R01083. No gene is listed for this step.
3. AMP => ADP. ATP + AMP <=> 2 ADP (R00127, EC 2.7.4.3). Catalysed by adenylate kinase: NC81_02005.
4. ADP => ATP. ATP + NDP <=> ADP + Nucleoside triphosphate (R00331, EC 2.7.4.6). Catalysed by nucleoside-diphosphate kinase: NC81_03990.

Reaction sequence 9 (genes listed for only part of it)
1. Octanoyl-[acp] => [Lipoyl-carrier protein E2]-N6-octanoyl-L-lysine. Reaction R12427. No gene is listed for this step.
2. [Lipoyl-carrier protein E2]-N6-octanoyl-L-lysine => Enzyme N6-(dihydrolipoyl)lysine. [Lipoyl-carrier protein E2]-N6-octanoyl-L-lysine + [Fe-S] cluster scaffold protein carrying a [4Fe-4S]2+ cluster + 2 S-Adenosyl-L-methionine + 2 Reduced [2Fe-2S] ferredoxin + 8 H+ <=> Enzyme N6-(dihydrolipoyl)lysine + [Fe-S] cluster scaffold protein + 2 Hydrogen sulfide + 4 Fe2+ + 2 L-Methionine + 2 5'-Deoxyadenosine + 2 Oxidized [2Fe-2S] ferredoxin (R12423, EC 2.8.1.8). Catalysed by lipoyl synthase: NC81_04295.
3. From the substrate of step 1: Octanoyl-[acp] => [Glycine cleavage system H]-N6-octanoyl-L-lysine. Reaction R12428. No gene is listed for this step.
4. [Glycine cleavage system H]-N6-octanoyl-L-lysine => Dihydrolipoylprotein. [Glycine cleavage system H]-N6-octanoyl-L-lysine + [Fe-S] cluster scaffold protein carrying a [4Fe-4S]2+ cluster + 2 S-Adenosyl-L-methionine + 2 Reduced [2Fe-2S] ferredoxin + 8 H+ <=> Dihydrolipoylprotein + [Fe-S] cluster scaffold protein + 2 Hydrogen sulfide + 4 Fe2+ + 2 L-Methionine + 2 5'-Deoxyadenosine + 2 Oxidized [2Fe-2S] ferredoxin (R12424, EC 2.8.1.8). Catalysed by lipoyl synthase: NC81_04295.

Further reactions
Demethylmenaquinol => Menaquinol. Demethylmenaquinol + S-Adenosyl-L-methionine <=> Menaquinol + S-Adenosyl-L-homocysteine (R09736, EC 2.1.1.163). Catalysed by demethylmenaquinone methyltransferase / 2-methoxy-6-polyprenyl-1,4-benzoquinol methylase: NC81_03595.
4-Hydroxybenzoate + all-trans-Polyprenyl diphosphate => 4-Hydroxy-3-polyprenylbenzoate. all-trans-Polyprenyl diphosphate + 4-Hydroxybenzoate <=> 4-Hydroxy-3-polyprenylbenzoate + Diphosphate (R05000, EC 2.5.1.39). Catalysed by 4-hydroxybenzoate polyprenyltransferase: ubiA (NC81_02475).
4-Hydroxy-3-polyprenylbenzoate => 2-Polyprenylphenol. 2-Polyprenylphenol + CO2 <=> 4-Hydroxy-3-polyprenylbenzoate (R04985, EC 4.1.1.98). Catalysed by flavin prenyltransferase: NC81_02480.
2-Methoxy-6-all-trans-polyprenyl-1,4-benzoquinol => 5-Methoxy-2-methyl-3-(all-trans-polyprenyl)benzene-1,4-diol. S-Adenosyl-L-methionine + 2-Methoxy-6-all-trans-polyprenyl-1,4-benzoquinol <=> S-Adenosyl-L-homocysteine + 5-Methoxy-2-methyl-3-(all-trans-polyprenyl)benzene-1,4-diol (R09737, EC 2.1.1.201). Catalysed by demethylmenaquinone methyltransferase / 2-methoxy-6-polyprenyl-1,4-benzoquinol methylase: NC81_03595.
Pimeloyl-[acyl-carrier protein] => 8-Amino-7-oxononanoate. Pimeloyl-[acyl-carrier protein] + L-Alanine <=> 8-Amino-7-oxononanoate + Acyl-carrier protein + CO2 (R10124, EC 2.3.1.47). Catalysed by 8-amino-7-oxononanoate synthase: NC81_00830.
Pimeloyl-CoA => 8-Amino-7-oxononanoate. Pimeloyl-CoA + L-Alanine <=> 8-Amino-7-oxononanoate + CoA + CO2 (R03210, EC 2.3.1.47). Catalysed by 8-amino-7-oxononanoate synthase: NC81_00830.
3-[(1-Carboxyvinyl)oxy]benzoate => 6-Amino-6-deoxyfutalosine. S-Adenosyl-L-methionine + 3-[(1-Carboxyvinyl)oxy]benzoate + H2O <=> 6-Amino-6-deoxyfutalosine + L-Methionine + HCO3- (R10667, EC 2.5.1.120). Catalysed by aminodeoxyfutalosine synthase: NC81_03585.
Dehypoxanthine futalosine => Cyclic dehypoxanthine futalosine. Dehypoxanthine futalosine + S-Adenosyl-L-methionine <=> Cyclic dehypoxanthine futalosine + 5'-Deoxyadenosine + L-Methionine (R08588, EC 1.21.98.1). Catalysed by cyclic dehypoxanthinyl futalosine synthase: NC81_00780.
Dephospho-CoA => CoA. ATP + Dephospho-CoA <=> ADP + CoA (R00130, EC 2.7.1.24). Catalysed by dephospho-CoA kinase: NC81_03945.
Dihydrofolate <=> Folate. Dihydrofolate + NAD+ <=> Folate + NADH + H+ (R02235, EC 1.5.1.3). Catalysed by dihydrofolate reductase: NC81_04575.
Folate => Tetrahydrofolate. Tetrahydrofolate + 2 NAD+ <=> Folate + 2 NADH + 2 H+ (R00937, EC 1.5.1.3). Catalysed by dihydrofolate reductase: NC81_04575.
Tetrahydrofolate <=> THF-L-glutamate. ATP + Tetrahydrofolate + L-Glutamate <=> ADP + Orthophosphate + THF-L-glutamate (R00942, EC 6.3.2.17). Catalysed by dihydrofolate synthase / folylpolyglutamate synthase: NC81_04570.
Folate => Tetrahydrofolate. Tetrahydrofolate + 2 NADP+ <=> Folate + 2 NADPH + 2 H+ (R00940, EC 1.5.1.3). Catalysed by dihydrofolate reductase: NC81_04575.
Dihydrofolate <=> Folate. Dihydrofolate + NADP+ <=> Folate + NADPH + H+ (R02236, EC 1.5.1.3). Catalysed by dihydrofolate reductase: NC81_04575.
Enzyme N6-(dihydrolipoyl)lysine <=> Enzyme N6-(lipoyl)lysine. Enzyme N6-(dihydrolipoyl)lysine + NAD+ <=> Enzyme N6-(lipoyl)lysine + NADH + H+ (R07618, EC 1.8.1.4). Catalysed by dihydrolipoyl dehydrogenase: NC81_04290.
L-Cysteine => [Enzyme]-S-sulfanylcysteine. [Enzyme]-cysteine + L-Cysteine <=> [Enzyme]-S-sulfanylcysteine + L-Alanine (R07460, EC 2.8.1.7). Catalysed by cysteine desulfurase: NC81_00495, NC81_02680.
Octanoic acid => [Lipoyl-carrier protein E2]-N6-octanoyl-L-lysine. ATP + Octanoic acid + Lipoyl-carrier protein E2 <=> [Lipoyl-carrier protein E2]-N6-octanoyl-L-lysine + AMP + Diphosphate (R12429, EC 6.3.1.20). Catalysed by lipoate---protein ligase: NC81_02820, NC81_03985.
7,8-Dihydrobiopterin => Tetrahydrobiopterin. Tetrahydrobiopterin + NADP+ <=> 7,8-Dihydrobiopterin + NADPH + H+ (R11765, EC 1.5.1.3). Catalysed by dihydrofolate reductase: NC81_04575.
THF-polyglutamate <=> THF-polyglutamate. ATP + THF-polyglutamate(n) + L-Glutamate <=> ADP + Orthophosphate + THF-polyglutamate(n+1) (R04241, EC 6.3.2.17). Catalysed by dihydrofolate synthase / folylpolyglutamate synthase: NC81_04570.

Name of this pathway: Biosynthesis of cofactors - Chlamydia muridarum Nigg3 clone G28.38.1
KEGG pathway cmg01240
Class: Pathway map

Modules complete in this genome
Pyrimidine ribonucleotide biosynthesis, UMP => UDP/UTP,CDP/CTP (M00052)
Heme biosynthesis, plants and bacteria, glutamate => heme (M00121)
Tetrahydrofolate biosynthesis, mediated by ribA and trpF, GTP => THF (M00840)
